bin_141 (David-Lee86/min-com-choc): ammonia assimilation cycle III
Organism: an organism or community that the file does not name
3 reactions and 1 gene.

1. L-Glutamate:NADP+ oxidoreductase (deaminating)
   ammonia + 2-oxoglutarate + NADPH + 2 H+ => L-glutamate + NADP+ + H2O  (cytosol)

2. L-Glutamate:ammonia ligase (ADP-forming)
   ammonium + L-glutamate + ATP => H+ + L-glutamine + ADP + phosphate  (cytosol)
   Genes: bin_141_contig5_143860_145305_+

3. L-Glutamine amidohydrolase
   L-glutamine + H2O => L-glutamate + ammonia + H+  (cytosol)